# 2-Acyl-sn-glycero-3-phosphoethanolamine (N-C12:0) metabolism (SMP0697053)

Organism: Aeromonas veronii
Category: Metabolite Pathway / Metabolic
Propagated by homology from SMP0653513

## Description
The metabolism of 1-Acyl-sn-glycero-3-phosphoethanolamine compounds represents a tightly coordinated sequence of biosynthetic and degradative processes that connect lipid metabolism with central carbon pathways such as glycolysis. The pathway typically begins with the formation of glycerol 3-phosphate, generated through the NADPH-dependent reduction of dihydroxyacetone phosphate (DHAP) by glycerol-3-phosphate dehydrogenase, linking the lipid pathway to glycolytic intermediates. This glycerol 3-phosphate then serves as a foundational scaffold for phospholipid biosynthesis. In the first acylation step, glycerol-3-phosphate acyltransferase transfers an acyl group from a corresponding acyl-CoA (such as lauroyl-, myristoyl-, or palmitoyl-CoA) to the sn-1 position, producing a lysophosphatidic acid (LysoPA) species. A second acyl chain, typically unsaturated, is added at the sn-2 position by 1-acylglycerol-3-phosphate O-acyltransferase, forming a fully acylated phosphatidic acid (PA). This PA is then activated by CDP-diglyceride synthetase using cytidine triphosphate (CTP) to yield CDP-diacylglycerol (CDP-DG), a key intermediate in the biosynthesis of phospholipids. Through the action of phosphatidylserine synthase, L-serine is incorporated to form phosphatidylserine (PS), which is subsequently decarboxylated by phosphatidylserine decarboxylase to produce phosphatidylethanolamine (PE). This PE can then undergo N-acylation of its ethanolamine headgroup, catalyzed by phospholipase A1, which transfers an additional acyl group (often saturated) from an acyl-CoA to form 1-Acyl-sn-glycero-3-phosphoethanolamine (N-acyl-PE). At this point, the N-acyl-PE molecule may function as a membrane-associated signaling or structural lipid. However, it can also be routed back into central metabolism. Glycerophosphoryl diester phosphodiesterase hydrolyzes the compound to yield 1-acyl-sn-glycerol 3-phosphate, ethanolamine, and a proton. The liberated ethanolamine is further catabolized by ethanolamine ammonia-lyase, which converts it into acetaldehyde and ammonia. Acetaldehyde is then oxidized by acetaldehyde dehydrogenase in the presence of NAD⁺ and Coenzyme A to form acetyl-CoA, a core metabolic intermediate that feeds directly into the TCA cycle or glycolysis via the acetyl-CoA.